Atrazine degradation in Lactobacillus delbrueckii subsp. lactis
Subsystem of Lactobacillus delbrueckii subsp. lactis strain KCTC 3035 (Tjmoutinho/Lactobacillus), a genome-scale metabolic model of Lactobacillus delbrueckii subsp. lactis. It holds 4 reactions and 3 genes.
The model file names no subsystems; reactions are grouped by the subsystem or pathway that their identifiers have in BiGG, VMH, KEGG or MetaCyc, so a group may be only a fragment of its pathway.

- H2O + H+ + Cyromazine ⇌ NH3 + N-Cyclopropylammeline in the cytosol. rxn04779 (EC 3.5.4.-), encoded by 29397_._16_._peg_._1277.
- H2O + H+ + N-Cyclopropylammeline ⇌ NH3 + N-Cyclopropylammelide in the cytosol. rxn04780 (EC 3.5.4.-), encoded by 29397_._16_._peg_._1277.
- H2O + H+ + N-Cyclopropylammelide ⇌ Cyanuric acid + Cyclopropylamine in the cytosol. rxn04781 (EC 3.5.4.-), encoded by 29397_._16_._peg_._1277.
- H2O + Biuret ⇌ NH3 + Allophanate in the cytosol. biuret amidohydrolase (EC 3.5.1.84), encoded by 29397_._16_._peg_._1506 or 29397_._16_._peg_._886.